# De Novo Triacylglycerol Biosynthesis TG(a-21:0/i-13:0/i-16:0) (SMP0038437, PW039341)

Organism: Homo sapiens
Category: Metabolite Pathway / Metabolic

## Summary
A triglyceride (TG, triacylglycerol, TAG, or triacylglyceride) is an ester derived from glycerol and three fatty acids. Triglycerides are the main constituents of body fat in humans and other animals, as well as vegetable fat. They are also present in the blood to enable the bidirectional transference of adipose fat and blood glucose from the liver, and are a major component of human skin oils. (Wikipedia) De novo biosynthesis of triglycerides is also known as the phosphatidic acid pathway, and it is mainly associated with the liver and adipose tissue. All membrane-localized enzymes are coloured dark green in the image. First, dihydroxyacetone phosphate (or glycerone phosphate) from glycolysis is used by the cytosolic enzyme glycerol-3-phosphate dehydrogenase [NAD(+)] to synthesize sn-glycerol 3-phosphate. Second, the mitochondrial outer membrane enzyme glycerol-3-phosphate acyltransferase esterifies an acyl-group to the sn-1 position of sn-glycerol 3-phosphate to form 1-acyl-sn-glycerol 3-phosphate (lysophosphatidic acid or LPA). The next three steps are localized to the endoplasmic reticulum membrane. The enzyme 1-acyl-sn-glycerol-3-phosphate acyltransferase converts LPA into phosphatidic acid (1,2-diacyl-sn-glycerol 3-phosphate) by esterifying an acyl-group to the sn-2 position of the glycerol backbone. Next, magnesium-dependent phosphatidate phosphatase catalyzes the conversion of phosphatidic acid into diacylglycerol. Last, the enzyme diacylglycerol O-acyltransferase synthesizes triacylglycerol from diacylglycerol and a fatty acyl-CoA.

## Reactions
1. NADH + Dihydroxyacetone phosphate + Hydrogen Ion => NAD + Glycerol 3-phosphate; catalyst: Glycerol-3-phosphate dehydrogenase [NAD(+)], cytoplasmic (GPD1)
2. Anteisoheneicosanoyl-CoA + Glycerol 3-phosphate => Coenzyme A + LPA(a-21:0/0:0); catalyst: Glycerol-3-phosphate acyltransferase 1, mitochondrial (GPAM)
3. Isotridecanoyl-CoA + LPA(a-21:0/0:0) => Coenzyme A + PA(a-21:0/i-13:0); catalyst: 1-acyl-sn-glycerol-3-phosphate acyltransferase alpha (AGPAT1)
4. Water + PA(a-21:0/i-13:0) => DG(a-21:0/i-13:0/0:0) + Phosphate; catalyst: Phosphatidate phosphatase LPIN1 (LPIN1)
5. Isohexadecanoyl-CoA + DG(a-21:0/i-13:0/0:0) => Coenzyme A + TG(a-21:0/i-13:0/i-16:0); catalyst: Diacylglycerol O-acyltransferase 1 (DGAT1)

## Linked pathways
Glycolysis via Dihydroxyacetone phosphate

## Proteins
Glycerol-3-phosphate acyltransferase 1, mitochondrial (GPAM, Q9HCL2); Glycerol-3-phosphate dehydrogenase [NAD(+)], cytoplasmic (GPD1, P21695); 1-acyl-sn-glycerol-3-phosphate acyltransferase alpha (AGPAT1, Q99943); Diacylglycerol O-acyltransferase 1 (DGAT1, O75907); Phosphatidate phosphatase LPIN1 (LPIN1, Q14693)

## Metabolites
Anteisoheneicosanoyl-CoA; Coenzyme A; DG(a-21:0/i-13:0/0:0); Dihydroxyacetone phosphate; Glycerol 3-phosphate; Hydrogen Ion; Isohexadecanoyl-CoA; Isotridecanoyl-CoA; LPA(a-21:0/0:0); NAD; NADH; PA(a-21:0/i-13:0); Phosphate; TG(a-21:0/i-13:0/i-16:0); Water

## References
PMID 18238778, PMID 21873652, PMID 16214399, PMID 8944226, PMID 24549054, PMID 7772607, PMID 14702039, PMID 17974005